Pathway: Microbial metabolism in diverse environments - Escherichia coli O139:H28 E24377A (ETEC) (part 1 of 2)
KEGG pathway ecw01120
Organism: Escherichia coli O139:H28 E24377A (ETEC) (Prokaryotes > Bacteria > Enterobacteria > Escherichia)
Genes are placed on KEGG's reference pathway by orthology. The organism may not use every step.
Class: Pathway map

## Pentose phosphate pathway (Pentose phosphate cycle) (module M00004, complete in this genome)
(1) beta-D-Glucose 6-phosphate <=> D-Glucono-1,5-lactone 6-phosphate. beta-D-Glucose 6-phosphate + NADP+ <=> D-Glucono-1,5-lactone 6-phosphate + NADPH + H+ (R02736, EC 1.1.1.363, 1.1.1.49). Catalysed by glucose-6-phosphate 1-dehydrogenase: zwf (EcE24377A_2082). Alternatively: beta-D-Glucose 6-phosphate + NAD+ <=> D-Glucono-1,5-lactone 6-phosphate + NADH + H+ (R10907, EC 1.1.1.363). Catalysed by glucose-6-phosphate 1-dehydrogenase: zwf.
(2) D-Glucono-1,5-lactone 6-phosphate <=> 6-Phospho-D-gluconate. D-Glucono-1,5-lactone 6-phosphate + H2O <=> 6-Phospho-D-gluconate (R02035, EC 3.1.1.31). Catalysed by 6-phosphogluconolactonase: pgl (EcE24377A_0794).
(3) 6-Phospho-D-gluconate <=> D-Ribulose 5-phosphate. 6-Phospho-D-gluconate + NADP+ <=> D-Ribulose 5-phosphate + CO2 + NADPH + H+ (R01528, EC 1.1.1.44). Catalysed by 6-phosphogluconate dehydrogenase: gnd (EcE24377A_2320). Alternatively: 6-Phospho-D-gluconate + NAD+ <=> D-Ribulose 5-phosphate + CO2 + NADH + H+ (R10221, EC 1.1.1.343). Catalysed by 6-phosphogluconate dehydrogenase: gnd.
(4) D-Ribulose 5-phosphate <=> D-Xylulose 5-phosphate (R01529, EC 5.1.3.1). Catalysed by ribulose-phosphate 3-epimerase: rpe (EcE24377A_3855).
(5) From the product of step 3: D-Ribulose 5-phosphate <=> D-Ribose 5-phosphate. D-Ribose 5-phosphate <=> D-Ribulose 5-phosphate (R01056, EC 5.3.1.6). Catalysed by ribose 5-phosphate isomerase A: rpiA (EcE24377A_3241).
(6) D-Ribose 5-phosphate + D-Xylulose 5-phosphate <=> Sedoheptulose 7-phosphate + D-Glyceraldehyde 3-phosphate. Sedoheptulose 7-phosphate + D-Glyceraldehyde 3-phosphate <=> D-Ribose 5-phosphate + D-Xylulose 5-phosphate (R01641, EC 2.2.1.1). Catalysed by transketolase: tktB (EcE24377A_2743), tkt (EcE24377A_3269).
(7) Sedoheptulose 7-phosphate + D-Glyceraldehyde 3-phosphate <=> D-Erythrose 4-phosphate + D-Fructose 6-phosphate (R08575, EC 2.2.1.2). Catalysed by transaldolase: tal2 (EcE24377A_0008), tal1 (EcE24377A_2742).
(8) D-Erythrose 4-phosphate + D-Xylulose 5-phosphate <=> D-Fructose 6-phosphate + D-Glyceraldehyde 3-phosphate. D-Fructose 6-phosphate + D-Glyceraldehyde 3-phosphate <=> D-Erythrose 4-phosphate + D-Xylulose 5-phosphate (R01067, EC 2.2.1.1). Catalysed by transketolase: tktB, tkt.
(9) D-Fructose 6-phosphate <=> alpha-D-Glucose 6-phosphate. alpha-D-Glucose 6-phosphate <=> D-Fructose 6-phosphate (R13199, EC 5.3.1.9). Catalysed by glucose-6-phosphate isomerase: pgi (EcE24377A_4573).
(10) alpha-D-Glucose 6-phosphate <=> beta-D-Glucose 6-phosphate (R02739, EC 5.1.3.15, 5.3.1.9). Catalysed by glucose-6-phosphate 1-epimerase: EcE24377A_2004; glucose-6-phosphate isomerase: pgi.

## Phenylacetate degradation, phenylaxetate => acetyl-CoA/succinyl-CoA (module M00878, complete in this genome)
(1) Phenylacetic acid <=> Phenylacetyl-CoA. ATP + Phenylacetic acid + CoA <=> AMP + Diphosphate + Phenylacetyl-CoA (R02539, EC 6.2.1.30). Catalysed by phenylacetate-CoA ligase: paaF (EcE24377A_1584).
(2) Phenylacetyl-CoA <=> 2-(1,2-Epoxy-1,2-dihydrophenyl)acetyl-CoA. Phenylacetyl-CoA + Oxygen + NADPH + H+ <=> 2-(1,2-Epoxy-1,2-dihydrophenyl)acetyl-CoA + H2O + NADP+ (R09838, EC 1.14.13.149). Catalysed by ring-1,2-phenylacetyl-CoA epoxidase subunit PaaA: paaG (EcE24377A_1573); ring-1,2-phenylacetyl-CoA epoxidase subunit PaaB: paaH (EcE24377A_1574); ring-1,2-phenylacetyl-CoA epoxidase subunit PaaC: paaI (EcE24377A_1575); ring-1,2-phenylacetyl-CoA epoxidase subunit PaaD: paaJ (EcE24377A_1576); ring-1,2-phenylacetyl-CoA epoxidase subunit PaaE: paaK (EcE24377A_1577).
(3) 2-(1,2-Epoxy-1,2-dihydrophenyl)acetyl-CoA <=> 2-Oxepin-2(3H)-ylideneacetyl-CoA (R09837, EC 5.3.3.18). Catalysed by 2-(1,2-epoxy-1,2-dihydrophenyl)acetyl-CoA isomerase: paaB (EcE24377A_1579).
(4) 2-Oxepin-2(3H)-ylideneacetyl-CoA <=> 3-Oxo-5,6-dehydrosuberyl-CoA semialdehyde. 2-Oxepin-2(3H)-ylideneacetyl-CoA + H2O <=> 3-Oxo-5,6-dehydrosuberyl-CoA semialdehyde (R09836, EC 3.3.2.12). Catalysed by oxepin-CoA hydrolase / 3-oxo-5,6-dehydrosuberyl-CoA semialdehyde dehydrogenase: paaN (EcE24377A_1572).
(5) 3-Oxo-5,6-dehydrosuberyl-CoA semialdehyde <=> 3-Oxo-5,6-dehydrosuberyl-CoA. 3-Oxo-5,6-dehydrosuberyl-CoA semialdehyde + NADP+ + H2O <=> 3-Oxo-5,6-dehydrosuberyl-CoA + NADPH + H+ (R09820, EC 1.2.1.91). Catalysed by oxepin-CoA hydrolase / 3-oxo-5,6-dehydrosuberyl-CoA semialdehyde dehydrogenase: paaN.
(6) 3-Oxo-5,6-dehydrosuberyl-CoA <=> 5-Carboxy-2-pentenoyl-CoA. 3-Oxo-5,6-dehydrosuberyl-CoA + CoA <=> 5-Carboxy-2-pentenoyl-CoA + Acetyl-CoA (R09839, EC 2.3.1.223). Catalysed by 3-oxo-5,6-didehydrosuberyl-CoA/3-oxoadipyl-CoA thiolase: pcaF (EcE24377A_1582); 2-(1,2-epoxy-1,2-dihydrophenyl)acetyl-CoA isomerase: paaB.
(7) 5-Carboxy-2-pentenoyl-CoA <=> (3S)-3-Hydroxyadipyl-CoA. 5-Carboxy-2-pentenoyl-CoA + H2O <=> (3S)-3-Hydroxyadipyl-CoA (R06942, EC 4.2.1.17). Catalysed by enoyl-CoA hydratase: EcE24377A_1578; 3-hydroxyacyl-CoA dehydrogenase / enoyl-CoA hydratase / 3-hydroxybutyryl-CoA epimerase: fadJ (EcE24377A_2637); 3-hydroxyacyl-CoA dehydrogenase / enoyl-CoA hydratase / 3-hydroxybutyryl-CoA epimerase / enoyl-CoA isomerase: fadB (EcE24377A_4365).
(8) (3S)-3-Hydroxyadipyl-CoA <=> 3-Oxoadipyl-CoA. (3S)-3-Hydroxyadipyl-CoA + NAD+ <=> 3-Oxoadipyl-CoA + NADH + H+ (R06941, EC 1.1.1.157, 1.1.1.35). Catalysed by 3-hydroxybutyryl-CoA dehydrogenase: paaC (EcE24377A_1580), EcE24377A_1667; 3-hydroxyacyl-CoA dehydrogenase / enoyl-CoA hydratase / 3-hydroxybutyryl-CoA epimerase: fadJ; 3-hydroxyacyl-CoA dehydrogenase / enoyl-CoA hydratase / 3-hydroxybutyryl-CoA epimerase / enoyl-CoA isomerase: fadB.
(9) 3-Oxoadipyl-CoA <=> Succinyl-CoA. Succinyl-CoA + Acetyl-CoA <=> CoA + 3-Oxoadipyl-CoA (R00829, EC 2.3.1.16, 2.3.1.174). Catalysed by acetyl-CoA acyltransferase: fadI (EcE24377A_2638), fadA (EcE24377A_4364); 3-oxo-5,6-didehydrosuberyl-CoA/3-oxoadipyl-CoA thiolase: pcaF.

## Trans-cinnamate degradation, trans-cinnamate => acetyl-CoA (module M00545, complete in this genome)
(1) trans-Cinnamate <=> cis-3-(3-Carboxyethenyl)-3,5-cyclohexadiene-1,2-diol. trans-Cinnamate + Oxygen + NADH + H+ <=> cis-3-(3-Carboxyethenyl)-3,5-cyclohexadiene-1,2-diol + NAD+ (R06783, EC 1.14.12.19). Catalysed by 3-phenylpropionate/trans-cinnamate dioxygenase ferredoxin reductase component: hcaD (EcE24377A_2827); 3-phenylpropionate/trans-cinnamate dioxygenase subunit beta: hcaF (EcE24377A_2824); 3-phenylpropionate/trans-cinnamate dioxygenase ferredoxin component: hcaC (EcE24377A_2825).
(2) cis-3-(3-Carboxyethenyl)-3,5-cyclohexadiene-1,2-diol <=> trans-2,3-Dihydroxycinnamate. cis-3-(3-Carboxyethenyl)-3,5-cyclohexadiene-1,2-diol + NAD+ <=> trans-2,3-Dihydroxycinnamate + NADH + H+ (R06785, EC 1.3.1.87). Catalysed by 2,3-dihydroxy-2,3-dihydrophenylpropionate dehydrogenase: hcaB (EcE24377A_2826).
(3) From the substrate of step 1: trans-Cinnamate => trans-3-Hydroxycinnamate. Reaction R06781. No gene is listed for this step.
(4) trans-3-Hydroxycinnamate <=> trans-2,3-Dihydroxycinnamate. trans-3-Hydroxycinnamate + Oxygen + NADH + H+ <=> trans-2,3-Dihydroxycinnamate + H2O + NAD+ (R06787, EC 1.14.13.127). Catalysed by 3-(3-hydroxy-phenyl)propionate hydroxylase: mhpA (EcE24377A_0371).
(5) trans-2,3-Dihydroxycinnamate <=> 2-Hydroxy-6-ketononatrienedioate. trans-2,3-Dihydroxycinnamate + Oxygen <=> 2-Hydroxy-6-ketononatrienedioate (R06788, EC 1.13.11.16). Catalysed by 2,3-dihydroxyphenylpropionate 1,2-dioxygenase: mhpB (EcE24377A_0372).
(6) 2-Hydroxy-6-ketononatrienedioate <=> 2-Hydroxy-2,4-pentadienoate. 2-Hydroxy-6-ketononatrienedioate + H2O <=> 2-Hydroxy-2,4-pentadienoate + Fumarate (R06789, EC 3.7.1.14). Catalysed by 2-hydroxy-6-oxonona-2,4-dienedioate hydrolase: mhpC (EcE24377A_0373).
(7) 2-Hydroxy-2,4-pentadienoate <=> 4-Hydroxy-2-oxopentanoate. 2-Hydroxy-2,4-pentadienoate + H2O <=> 4-Hydroxy-2-oxopentanoate (R02601, EC 4.2.1.80). Catalysed by 2-keto-4-pentenoate hydratase: mhpD (EcE24377A_0374).
(8) 4-Hydroxy-2-oxopentanoate <=> Acetaldehyde. Acetaldehyde + Pyruvate <=> 4-Hydroxy-2-oxopentanoate (R00750, EC 4.1.3.39). Catalysed by 4-hydroxy 2-oxovalerate aldolase: mhpE (EcE24377A_0376).
(9) Acetaldehyde <=> Acetyl-CoA. Acetaldehyde + CoA + NAD+ <=> Acetyl-CoA + NADH + H+ (R00228, EC 1.2.1.10). Catalysed by aldehyde dehydrogenase: eutE (EcE24377A_2732); acetaldehyde dehydrogenase / alcohol dehydrogenase: adhE (EcE24377A_1389); acetaldehyde dehydrogenase: mhpF (EcE24377A_0375).

## Lysine degradation, bacteria, L-lysine => succinate (module M00956, complete in this genome)
(1) L-Lysine <=> Cadaverine. L-Lysine <=> Cadaverine + CO2 (R00462, EC 4.1.1.18). Catalysed by lysine decarboxylase: ldcC (EcE24377A_0190), EcE24377A_4686.
(2) Cadaverine <=> 5-Aminopentanal. Cadaverine + 2-Oxoglutarate <=> 5-Aminopentanal + L-Glutamate (R12214, EC 2.6.1.82). Catalysed by putrescine aminotransferase: rocD (EcE24377A_3540).
(3) 5-Aminopentanal <=> 5-Aminopentanoate. 5-Aminopentanal + NAD+ + H2O <=> 5-Aminopentanoate + NADH + H+ (R12215, EC 1.2.1.19). Catalysed by aminobutyraldehyde dehydrogenase: ydcW (EcE24377A_1624).
(4) 5-Aminopentanoate <=> 5-Oxopentanoate. 5-Aminopentanoate + 2-Oxoglutarate <=> 5-Oxopentanoate + L-Glutamate (R02274, EC 2.6.1.48). Catalysed by 4-aminobutyrate aminotransferase / (S)-3-amino-2-methylpropionate transaminase / 5-aminovalerate transaminase: gabT2 (EcE24377A_2942).
(5) 5-Oxopentanoate <=> Glutarate. 5-Oxopentanoate + NAD+ + H2O <=> Glutarate + NADH + H+ (R02401, EC 1.2.1.20). Catalysed by succinate-semialdehyde dehydrogenase / glutarate-semialdehyde dehydrogenase: gabD (EcE24377A_2941).
(6) Glutarate + 2-Oxoglutarate <=> (S)-2-Hydroxyglutarate + Succinate. Glutarate + 2-Oxoglutarate + Oxygen <=> (S)-2-Hydroxyglutarate + Succinate + CO2 (R12216, EC 1.14.11.64). Catalysed by glutarate dioxygenase: EcE24377A_2939.
(7) (S)-2-Hydroxyglutarate <=> 2-Oxoglutarate. (S)-2-Hydroxyglutarate + Quinone <=> 2-Oxoglutarate + Hydroquinone (R12217, EC 1.1.5.13). Catalysed by (S)-2-hydroxyglutarate dehydrogenase: EcE24377A_2940.

## Methylcitrate cycle (module M00982, complete in this genome)
(1) Oxaloacetate + Propanoyl-CoA <=> 2-Methylcitrate. 2-Methylcitrate + CoA <=> Propanoyl-CoA + Oxaloacetate + H2O (R00931, EC 2.3.3.5). Catalysed by 2-methylcitrate synthase: prpC (EcE24377A_0357).
(2) 2-Methylcitrate <=> 2-Methyl-trans-aconitate. Reaction R11263. No gene is listed for this step.
(3) 2-Methyl-trans-aconitate <=> (Z)-But-2-ene-1,2,3-tricarboxylate. Reaction R11264. No gene is listed for this step.
- Alternative to steps 2-3: 2-Methylcitrate <=> (Z)-But-2-ene-1,2,3-tricarboxylate. 2-Methylcitrate <=> (Z)-But-2-ene-1,2,3-tricarboxylate + H2O (R04424, EC 4.2.1.79). Catalysed by 2-methylcitrate dehydratase: prpD (EcE24377A_0358).
(4) (Z)-But-2-ene-1,2,3-tricarboxylate <=> (2S,3R)-3-Hydroxybutane-1,2,3-tricarboxylate. (2S,3R)-3-Hydroxybutane-1,2,3-tricarboxylate <=> (Z)-But-2-ene-1,2,3-tricarboxylate + H2O (R04425, EC 4.2.1.99). Catalysed by aconitate hydratase 2 / 2-methylisocitrate dehydratase: acnB (EcE24377A_0120); aconitate hydratase A / 2-methylisocitrate dehydratase: acnA (EcE24377A_1478).
(5) (2S,3R)-3-Hydroxybutane-1,2,3-tricarboxylate <=> Succinate. (2S,3R)-3-Hydroxybutane-1,2,3-tricarboxylate <=> Pyruvate + Succinate (R00409, EC 4.1.3.30). Catalysed by isocitrate/methylisocitrate lyase: aceA (EcE24377A_4557); methylisocitrate lyase: prpB (EcE24377A_0356).
(6) Succinate <=> Fumarate. Quinone + Succinate <=> Hydroquinone + Fumarate (R02164, EC 1.3.5.1). Catalysed by succinate dehydrogenase flavoprotein subunit: sdhA (EcE24377A_0750); succinate dehydrogenase iron-sulfur subunit: sdhB (EcE24377A_0751); succinate dehydrogenase cytochrome b subunit: sdhC (EcE24377A_0748); succinate dehydrogenase membrane anchor subunit: sdhD (EcE24377A_0749); succinate dehydrogenase flavoprotein subunit: frdA (EcE24377A_4713); succinate dehydrogenase iron-sulfur subunit: frdB (EcE24377A_4712); succinate dehydrogenase subunit C: frdC (EcE24377A_4711); succinate dehydrogenase subunit D: frdD (EcE24377A_4710).
(7) Fumarate <=> (S)-Malate. (S)-Malate <=> Fumarate + H2O (R01082, EC 4.2.1.2). Catalysed by fumarate hydratase D: EcE24377A_1891; fumarate hydratase, class I: fumA (EcE24377A_1820), fumB (EcE24377A_4676); fumarate hydratase, class II: fumC (EcE24377A_1818); fumarate hydratase E: EcE24377A_3264.
(8) (S)-Malate <=> Oxaloacetate. (S)-Malate + NAD+ <=> Oxaloacetate + NADH + H+ (R00342, EC 1.1.1.37). Catalysed by malate dehydrogenase: mdh (EcE24377A_3719). Alternatively: (S)-Malate + Quinone <=> Oxaloacetate + Hydroquinone (R00361, EC 1.1.5.4). Catalysed by malate dehydrogenase (quinone): mqo (EcE24377A_2509).

## Galacturonate degradation, bacteria, galacturonate => pyruvate + glyceraldehyde-3P (module M00631, complete in this genome)
(1) D-Galacturonate <=> D-Tagaturonate (R01983, EC 5.3.1.12). Catalysed by glucuronate isomerase: uxaC (EcE24377A_3560).
(2) D-Tagaturonate <=> D-Altronate. D-Altronate + NAD+ <=> D-Tagaturonate + NADH + H+ (R02555, EC 1.1.1.58). Catalysed by tagaturonate reductase: uxaB (EcE24377A_1721).
(3) D-Altronate <=> 2-Dehydro-3-deoxy-D-gluconate. D-Altronate <=> 2-Dehydro-3-deoxy-D-gluconate + H2O (R01540, EC 4.2.1.7). Catalysed by altronate hydrolase: uxaA (EcE24377A_3559).
(4) 2-Dehydro-3-deoxy-D-gluconate <=> 2-Dehydro-3-deoxy-6-phospho-D-gluconate. ATP + 2-Dehydro-3-deoxy-D-gluconate <=> ADP + 2-Dehydro-3-deoxy-6-phospho-D-gluconate (R01541, EC 2.7.1.45). Catalysed by 2-dehydro-3-deoxygluconokinase: kdgK (EcE24377A_4014).
(5) 2-Dehydro-3-deoxy-6-phospho-D-gluconate <=> Pyruvate + D-Glyceraldehyde 3-phosphate. 2-Dehydro-3-deoxy-6-phospho-D-gluconate <=> D-Glyceraldehyde 3-phosphate + Pyruvate (R05605, EC 4.1.2.14). Catalysed by 2-dehydro-3-deoxyphosphogluconate aldolase / (4S)-4-hydroxy-2-oxoglutarate aldolase: eda (EcE24377A_2080); 2-dehydro-3-deoxy-phosphogluconate aldolase: EcE24377A_3271.

## Assimilatory sulfate reduction, sulfate => H2S (module M00176, complete in this genome)
(1) Sulfate <=> Adenylyl sulfate. ATP + Sulfate <=> Diphosphate + Adenylyl sulfate (R00529, EC 2.7.7.4). Catalysed by sulfate adenylyltransferase subunit 1: cysN (EcE24377A_3052); sulfate adenylyltransferase subunit 2: cysD (EcE24377A_3053).
(2) Adenylyl sulfate <=> 3'-Phosphoadenylyl sulfate. ATP + Adenylyl sulfate <=> ADP + 3'-Phosphoadenylyl sulfate (R00509, EC 2.7.1.25). Catalysed by adenylylsulfate kinase: cysC (EcE24377A_3051).
(3) 3'-Phosphoadenylyl sulfate <=> Sulfite. Thioredoxin + 3'-Phosphoadenylyl sulfate <=> Thioredoxin disulfide + Sulfite + Adenosine 3',5'-bisphosphate (R02021, EC 1.8.4.8). Catalysed by phosphoadenosine phosphosulfate reductase: cysH (EcE24377A_3064).
(4) Sulfite <=> Hydrogen sulfide. Hydrogen sulfide + 3 NADP+ + 3 H2O <=> Sulfite + 3 NADPH + 3 H+ (R00858, EC 1.8.1.2). Catalysed by sulfite reductase (NADPH) flavoprotein alpha-component: cysJ (EcE24377A_3066); sulfite reductase (NADPH) hemoprotein beta-component: cysI (EcE24377A_3065).

## Dissimilatory nitrate reduction, nitrate => ammonia (module M00530, complete in this genome)
(1) Nitrate => Nitrite. Nitrite + Acceptor + H2O <=> Nitrate + Reduced acceptor (R00798, EC 1.7.99.-). Catalysed by nitrate reductase / nitrite oxidoreductase, alpha subunit: narG (EcE24377A_1375), narZ (EcE24377A_1649); nitrate reductase / nitrite oxidoreductase, beta subunit: narH (EcE24377A_1376), narY (EcE24377A_1648); nitrate reductase gamma subunit: narI1 (EcE24377A_1378), narI2 (EcE24377A_1646); nitrate reductase (cytochrome): napA (EcE24377A_2505); nitrate reductase (cytochrome), electron transfer subunit: napB (EcE24377A_2502). Alternatively: Nitrate + Hydroquinone <=> Nitrite + Quinone + H2O (R09497, EC 1.7.5.1). Catalysed by nitrate reductase / nitrite oxidoreductase, alpha subunit: narG, narZ; nitrate reductase / nitrite oxidoreductase, beta subunit: narH, narY; nitrate reductase gamma subunit: narI1, narI2. Alternatively: 2 Ferrocytochrome + Nitrate <=> 2 Ferricytochrome + Nitrite + H2O (R03071, EC 1.9.6.1). Catalysed by nitrate reductase (cytochrome): napA.
(2) Nitrite <=> Ammonia. Ammonia + 3 NAD+ + 2 H2O <=> Nitrite + 3 NADH + 3 H+ (R00787, EC 1.7.1.15). Catalysed by nitrite reductase (NADH) large subunit: nirB (EcE24377A_3835); nitrite reductase (NADH) small subunit: nirD (EcE24377A_3836). Alternatively: Ammonia + 2 H2O + 6 Ferricytochrome c <=> Nitrite + 6 Ferrocytochrome c + 6 H+ (R05712, EC 1.7.2.2). Catalysed by nitrite reductase (cytochrome c-552): nrfA (EcE24377A_4626).

## Phosphate acetyltransferase-acetate kinase pathway, acetyl-CoA => acetate (module M00579, complete in this genome)
(1) Acetyl-CoA <=> Acetyl phosphate. Acetyl-CoA + Orthophosphate <=> CoA + Acetyl phosphate (R00230, EC 2.3.1.8). Catalysed by phosphate acetyltransferase: EcE24377A_2591.
(2) Acetyl phosphate <=> Acetate. ATP + Acetate <=> ADP + Acetyl phosphate (R00315, EC 2.7.2.1). Catalysed by acetate kinase: ackA (EcE24377A_2590).

## Reductive pentose phosphate cycle (Calvin cycle) (module M00165, partly present)
(1) CO2 + D-Ribulose 1,5-bisphosphate <=> 3-Phospho-D-glycerate. Reaction R00024. No gene is listed for this step.
(2) 3-Phospho-D-glycerate <=> 3-Phospho-D-glyceroyl phosphate. ATP + 3-Phospho-D-glycerate <=> ADP + 3-Phospho-D-glyceroyl phosphate (R01512, EC 2.7.2.3). Catalysed by phosphoglycerate kinase: pgk (EcE24377A_3254).
(3) 3-Phospho-D-glyceroyl phosphate <=> D-Glyceraldehyde 3-phosphate. D-Glyceraldehyde 3-phosphate + Orthophosphate + NAD+ <=> 3-Phospho-D-glyceroyl phosphate + NADH + H+ (R01061, EC 1.2.1.12). Catalysed by glyceraldehyde 3-phosphate dehydrogenase (phosphorylating): gapC (EcE24377A_1597), gapA (EcE24377A_2003).
(4) D-Glyceraldehyde 3-phosphate <=> Glycerone phosphate (R01015, EC 5.3.1.1). Catalysed by triosephosphate isomerase (TIM): tpiA (EcE24377A_4453).
(5) D-Glyceraldehyde 3-phosphate + Glycerone phosphate <=> D-Fructose 1,6-bisphosphate. D-Fructose 1,6-bisphosphate <=> Glycerone phosphate + D-Glyceraldehyde 3-phosphate (R01068, EC 4.1.2.13). Catalysed by fructose-bisphosphate aldolase, class II: fbaA (EcE24377A_3253); fructose-bisphosphate aldolase, class I: fbaB (EcE24377A_2385).
(6) D-Fructose 1,6-bisphosphate <=> D-Fructose 6-phosphate. D-Fructose 1,6-bisphosphate + H2O <=> D-Fructose 6-phosphate + Orthophosphate (R00762, EC 3.1.3.11). Catalysed by fructose-1,6-bisphosphatase II: glpX1 (EcE24377A_3265), glpX (EcE24377A_4459); fructose-1,6-bisphosphatase I: fbp (EcE24377A_4801).
(7) D-Fructose 6-phosphate + D-Glyceraldehyde 3-phosphate <=> D-Erythrose 4-phosphate + D-Xylulose 5-phosphate. Reaction R01067 (tktB, tkt), as in step 8 of module M00004.
(8) D-Erythrose 4-phosphate + Glycerone phosphate <=> Sedoheptulose 1,7-bisphosphate. Sedoheptulose 1,7-bisphosphate <=> Glycerone phosphate + D-Erythrose 4-phosphate (R01829, EC 4.1.2.13). Catalysed by fructose-bisphosphate aldolase, class II: fbaA; fructose-bisphosphate aldolase, class I: fbaB.
(9) From the product of step 7: D-Erythrose 4-phosphate + D-Fructose 6-phosphate <=> Sedoheptulose 7-phosphate + D-Glyceraldehyde 3-phosphate. Reaction R08575 (tal2, tal1), as in step 7 of module M00004.
(10) From the product of step 8: Sedoheptulose 1,7-bisphosphate <=> Sedoheptulose 7-phosphate. Reaction R01845. No gene is listed for this step.
(11) Sedoheptulose 7-phosphate + D-Glyceraldehyde 3-phosphate <=> D-Ribose 5-phosphate + D-Xylulose 5-phosphate. Reaction R01641 (tktB, tkt), as in step 6 of module M00004.
(12) D-Ribose 5-phosphate <=> D-Ribulose 5-phosphate. Reaction R01056 (rpiA), as in step 5 of module M00004.
(13) From the product of step 11: D-Xylulose 5-phosphate <=> D-Ribulose 5-phosphate. Reaction R01529 (rpe), as in step 4 of module M00004.
(14) D-Ribulose 5-phosphate <=> D-Ribulose 1,5-bisphosphate. ATP + D-Ribulose 5-phosphate <=> ADP + D-Ribulose 1,5-bisphosphate (R01523, EC 2.7.1.19). Catalysed by phosphoribulokinase: EcE24377A_3825.

## Reductive citrate cycle (Arnon-Buchanan cycle) (module M00173, partly present)
(1) Acetyl-CoA <=> Pyruvate. 2 Reduced ferredoxin + Acetyl-CoA + CO2 + 2 H+ <=> 2 Oxidized ferredoxin + Pyruvate + CoA (R01196, EC 1.2.7.1). Catalysed by pyruvate-ferredoxin/flavodoxin oxidoreductase: ydbK (EcE24377A_1561). Alternatively: Pyruvate + CoA + Oxidized flavodoxin <=> Acetyl-CoA + CO2 + Reduced flavodoxin (R10866, EC 1.2.8.1). Catalysed by pyruvate-ferredoxin/flavodoxin oxidoreductase: ydbK.
(2) Pyruvate <=> Phosphoenolpyruvate. ATP + Pyruvate + H2O <=> AMP + Phosphoenolpyruvate + Orthophosphate (R00199, EC 2.7.9.2). Catalysed by pyruvate, water dikinase: ppsA (EcE24377A_1919).
(3) Phosphoenolpyruvate <=> Oxaloacetate. Orthophosphate + Oxaloacetate <=> H2O + Phosphoenolpyruvate + CO2 (R00345, EC 4.1.1.31). Catalysed by phosphoenolpyruvate carboxylase: ppc (EcE24377A_4495).
(4) Oxaloacetate <=> (S)-Malate. Reaction R00342 (mdh), as in step 8 of module M00982.
(5) (S)-Malate <=> Fumarate. Reaction R01082 (EcE24377A_1891, fumA, fumB, fumC, EcE24377A_3264), as in step 7 of module M00982.
(6) Fumarate <=> Succinate. Reaction R02164 (sdhA, sdhB, sdhC, sdhD, frdA, frdB, frdC, frdD), as in step 6 of module M00982.
(7) Succinate <=> Succinyl-CoA. ATP + Succinate + CoA <=> ADP + Orthophosphate + Succinyl-CoA (R00405, EC 6.2.1.5). Catalysed by succinyl-CoA synthetase alpha subunit: sucD (EcE24377A_0755); succinyl-CoA synthetase beta subunit: sucC (EcE24377A_0754).
(8) Succinyl-CoA <=> 2-Oxoglutarate. Reaction R01197. No gene is listed for this step.
(9) 2-Oxoglutarate <=> Isocitrate. Isocitrate + NADP+ <=> 2-Oxoglutarate + CO2 + NADPH + H+ (R00267, EC 1.1.1.42). Catalysed by isocitrate dehydrogenase: icd (EcE24377A_1299).
(10) Isocitrate <=> cis-Aconitate. Isocitrate <=> cis-Aconitate + H2O (R01900, EC 4.2.1.3). Catalysed by aconitate hydratase 2 / 2-methylisocitrate dehydratase: acnB; aconitate hydratase A / 2-methylisocitrate dehydratase: acnA.
(11) cis-Aconitate <=> Citrate. Citrate <=> cis-Aconitate + H2O (R01325, EC 4.2.1.3). Catalysed by aconitate hydratase 2 / 2-methylisocitrate dehydratase: acnB; aconitate hydratase A / 2-methylisocitrate dehydratase: acnA.
(12) Citrate <=> (3S)-Citryl-CoA. Reaction R01322. No gene is listed for this step.
(13) (3S)-Citryl-CoA <=> Oxaloacetate + Acetyl-CoA. Reaction R00354. No gene is listed for this step.

## Lysine degradation, bacteria, L-lysine => glutarate => succinate/acetyl-CoA (module M00957, partly present)
(1) L-Lysine <=> 5-Aminopentanamide. Reaction R00449. No gene is listed for this step.
(2) 5-Aminopentanamide <=> 5-Aminopentanoate. Reaction R02273. No gene is listed for this step.
(3) 5-Aminopentanoate <=> 5-Oxopentanoate. Reaction R02274 (gabT2), as in step 4 of module M00956.
(4) 5-Oxopentanoate <=> Glutarate. Reaction R02401 (gabD), as in step 5 of module M00956.
(5) Glutarate + 2-Oxoglutarate <=> (S)-2-Hydroxyglutarate + Succinate. Reaction R12216 (EcE24377A_2939), as in step 6 of module M00956.
(6) (S)-2-Hydroxyglutarate <=> 2-Oxoglutarate. Reaction R12217 (EcE24377A_2940), as in step 7 of module M00956.
(7) From the product of step 4: Glutarate <=> Glutaryl-CoA. Reaction R13035. No gene is listed for this step.
(8) Glutaryl-CoA <=> Crotonoyl-CoA. Reaction R02488. No gene is listed for this step.
(9) Crotonoyl-CoA <=> (S)-3-Hydroxybutanoyl-CoA. (S)-3-Hydroxybutanoyl-CoA <=> Crotonoyl-CoA + H2O (R03026, EC 4.2.1.17). Catalysed by enoyl-CoA hydratase: EcE24377A_1578; 3-hydroxyacyl-CoA dehydrogenase / enoyl-CoA hydratase / 3-hydroxybutyryl-CoA epimerase: fadJ; 3-hydroxyacyl-CoA dehydrogenase / enoyl-CoA hydratase / 3-hydroxybutyryl-CoA epimerase / enoyl-CoA isomerase: fadB.
(10) (S)-3-Hydroxybutanoyl-CoA <=> Acetoacetyl-CoA. (S)-3-Hydroxybutanoyl-CoA + NAD+ <=> Acetoacetyl-CoA + NADH + H+ (R01975, EC 1.1.1.35). Catalysed by 3-hydroxyacyl-CoA dehydrogenase / enoyl-CoA hydratase / 3-hydroxybutyryl-CoA epimerase: fadJ; 3-hydroxyacyl-CoA dehydrogenase / enoyl-CoA hydratase / 3-hydroxybutyryl-CoA epimerase / enoyl-CoA isomerase: fadB.
(11) Acetoacetyl-CoA <=> Acetyl-CoA. 2 Acetyl-CoA <=> CoA + Acetoacetyl-CoA (R00238, EC 2.3.1.16, 2.3.1.9). Catalysed by acetyl-CoA C-acetyltransferase: EcE24377A_1668, EcE24377A_3166; acetyl-CoA acyltransferase: fadI, fadA.

## Ascorbate degradation, ascorbate => D-xylulose-5P (module M00550, partly present)
(1) Ascorbate <=> L-Ascorbate 6-phosphate. Protein N(pi)-phospho-L-histidine + Ascorbate <=> Protein histidine + L-Ascorbate 6-phosphate (R07671, EC 2.7.1.194). Catalysed by ascorbate PTS system EIIA or EIIAB component: ulaC (EcE24377A_4755); ascorbate PTS system EIIC component: ulaA (EcE24377A_4753).
(2) L-Ascorbate 6-phosphate <=> 3-Dehydro-L-gulonate 6-phosphate. L-Ascorbate 6-phosphate + H2O <=> 3-Dehydro-L-gulonate 6-phosphate (R07677, EC 3.1.1.-). Catalysed by L-ascorbate 6-phosphate lactonase: EcE24377A_4752.
(3) 3-Dehydro-L-gulonate 6-phosphate <=> L-Xylulose 5-phosphate. 3-Dehydro-L-gulonate 6-phosphate + H+ <=> L-Xylulose 5-phosphate + CO2 (R07125, EC 4.1.1.85). Catalysed by 3-dehydro-L-gulonate-6-phosphate decarboxylase: sgbH (EcE24377A_4078), EcE24377A_4757.
(4) L-Xylulose 5-phosphate <=> L-Ribulose 5-phosphate. L-Ribulose 5-phosphate <=> L-Xylulose 5-phosphate (R03244, EC 5.1.3.22). Catalysed by L-ribulose-5-phosphate 3-epimerase: EcE24377A_4079, ulaE (EcE24377A_4758).
(5) L-Ribulose 5-phosphate <=> D-Xylulose 5-phosphate (R05850, EC 5.1.3.4). Catalysed by L-ribulose-5-phosphate 4-epimerase: araD (EcE24377A_0063), sgbE (EcE24377A_4080), ulaF (EcE24377A_4759).

## Further reactions
- Acetyl-CoA <=> Malonyl-CoA. ATP + Acetyl-CoA + HCO3- <=> ADP + Orthophosphate + Malonyl-CoA (R00742, EC 6.4.1.2). Catalysed by acetyl-CoA carboxylase, biotin carboxylase subunit: accC (EcE24377A_3740); acetyl-CoA carboxylase carboxyl transferase subunit alpha: accA (EcE24377A_0189); acetyl-CoA carboxylase carboxyl transferase subunit beta: accD (EcE24377A_2610); acetyl-CoA carboxylase biotin carboxyl carrier protein: accB (EcE24377A_3739).
- 3-Hydroxypropionyl-CoA <=> Propenoyl-CoA. 3-Hydroxypropionyl-CoA <=> Propenoyl-CoA + H2O (R03045, EC 4.2.1.17). Catalysed by enoyl-CoA hydratase: EcE24377A_1578; 3-hydroxyacyl-CoA dehydrogenase / enoyl-CoA hydratase / 3-hydroxybutyryl-CoA epimerase: fadJ; 3-hydroxyacyl-CoA dehydrogenase / enoyl-CoA hydratase / 3-hydroxybutyryl-CoA epimerase / enoyl-CoA isomerase: fadB.
- Propenoyl-CoA <=> Propanoyl-CoA. Propanoyl-CoA + NADP+ <=> Propenoyl-CoA + NADPH + H+ (R00919, EC 1.3.1.-). Catalysed by acrylyl-CoA reductase (NADPH): EcE24377A_3737.
- (R)-Methylmalonyl-CoA <=> Succinyl-CoA (R00833, EC 5.4.99.2). Catalysed by methylmalonyl-CoA mutase: msm (EcE24377A_3244).
- 2-Hydroxymuconate <=> gamma-Oxalocrotonate (R03966, EC 5.3.2.6). Catalysed by 4-oxalocrotonate tautomerase: EcE24377A_1642.
- 2-Hydroxy-5-methyl-cis,cis-muconate <=> 2-Oxo-5-methyl-cis-muconate (R05389, EC 5.3.2.6). Catalysed by 4-oxalocrotonate tautomerase: EcE24377A_1642.
- Oxaloacetate + Acetyl-CoA <=> Citrate. Citrate + CoA <=> Acetyl-CoA + H2O + Oxaloacetate (R00351, EC 2.3.3.1, 2.3.3.5). Catalysed by citrate synthase: gltA (EcE24377A_0747); 2-methylcitrate synthase: prpC.
- Isocitrate <=> Oxalosuccinate. Isocitrate + NADP+ <=> Oxalosuccinate + NADPH + H+ (R01899, EC 1.1.1.42). Catalysed by isocitrate dehydrogenase: icd.
- Oxalosuccinate <=> 2-Oxoglutarate. Oxalosuccinate <=> 2-Oxoglutarate + CO2 (R00268, EC 1.1.1.42). Catalysed by isocitrate dehydrogenase: icd.
- 2-Oxoglutarate <=> L-Glutamate. L-Glutamate + NADP+ + H2O <=> 2-Oxoglutarate + Ammonia + NADPH + H+ (R00248, EC 1.4.1.13, 1.4.1.4). Catalysed by glutamate dehydrogenase (NADP+): gdhA (EcE24377A_1984); glutamate synthase (NADPH) large chain: gltB (EcE24377A_3700); glutamate synthase (NADPH) small chain: gltD (EcE24377A_3701).
- L-Lysine <=> D-Lysine (R00460, EC 5.1.1.10). Catalysed by amino-acid racemase: EcE24377A_3160.
- 2-Oxoadipate <=> (R)-2-Hydroxyglutarate. 2-Oxoadipate + Oxygen <=> (R)-2-Hydroxyglutarate + CO2 (R13011, EC 1.13.11.93). Catalysed by 2-oxoadipate dioxygenase/decarboxylase: EcE24377A_1602.
- (R)-2-Hydroxyglutarate <=> 2-Oxoglutarate (R13036, EC 1.1.-.-). Catalysed by (R)-2-hydroxyglutarate dehydrogenase: EcE24377A_1903.
- Glycine <=> L-Serine. 5,10-Methylenetetrahydrofolate + Glycine + H2O <=> Tetrahydrofolate + L-Serine (R00945, EC 2.1.2.1). Catalysed by glycine hydroxymethyltransferase: glyA (EcE24377A_2836).
- Hydroxypyruvate <=> D-Glycerate. D-Glycerate + NAD+ <=> Hydroxypyruvate + NADH + H+ (R01388, EC 1.1.1.81). Catalysed by glyoxylate/hydroxypyruvate/2-ketogluconate reductase: tkrA (EcE24377A_4049).
- D-Glycerate <=> 2-Phospho-D-glycerate. D-Glycerate + ATP <=> 2-Phospho-D-glycerate + ADP (R08572, EC 2.7.1.165). Catalysed by glycerate 2-kinase: EcE24377A_0551, garK (EcE24377A_3602).
- 2-Phospho-D-glycerate <=> Phosphoenolpyruvate. 2-Phospho-D-glycerate <=> Phosphoenolpyruvate + H2O (R00658, EC 4.2.1.11). Catalysed by enolase 1/2/3: eno (EcE24377A_3083).
- Acetate <=> Acetyl-CoA. ATP + Acetate + CoA <=> AMP + Diphosphate + Acetyl-CoA (R00235, EC 6.2.1.1). Catalysed by acetyl-CoA synthetase: acsA (EcE24377A_4625).
- CO2 <=> Formate. CO2 + Hydrogen <=> Formate (R12754, EC 1.17.98.5). Catalysed by formate dehydrogenase (hydrogenase) / hydrogen-dependent carbon dioxide reductase: fdhF (EcE24377A_4635).
- 10-Formyltetrahydrofolate <=> 5,10-Methenyltetrahydrofolate. 5,10-Methenyltetrahydrofolate + H2O <=> 10-Formyltetrahydrofolate + H+ (R01655, EC 3.5.4.9). Catalysed by methylenetetrahydrofolate dehydrogenase (NADP+) / methenyltetrahydrofolate cyclohydrolase: folD (EcE24377A_0570).
- 5,10-Methenyltetrahydrofolate <=> 5,10-Methylenetetrahydrofolate. 5,10-Methylenetetrahydrofolate + NADP+ <=> 5,10-Methenyltetrahydrofolate + NADPH (R01220, EC 1.5.1.5). Catalysed by methylenetetrahydrofolate dehydrogenase (NADP+) / methenyltetrahydrofolate cyclohydrolase: folD.
- 5,10-Methylenetetrahydrofolate <=> 5-Methyltetrahydrofolate. 5-Methyltetrahydrofolate + NAD+ <=> 5,10-Methylenetetrahydrofolate + NADH + H+ (R07168, EC 1.5.1.54). Catalysed by methylenetetrahydrofolate reductase (NADH): metF (EcE24377A_4481).
- (2R)-3-Sulfolactate <=> 3-Sulfopyruvate. (2R)-3-Sulfolactate + NAD+ <=> 3-Sulfopyruvate + NADH + H+ (R07136, EC 1.1.1.37). Catalysed by malate dehydrogenase: mdh.
- D-Galactonate <=> 2-Dehydro-3-deoxy-D-galactonate. D-Galactonate <=> 2-Dehydro-3-deoxy-D-galactonate + H2O (R03033, EC 4.2.1.6). Catalysed by galactonate dehydratase: EcE24377A_4201.
- L-Aspartate <=> 4-Phospho-L-aspartate. ATP + L-Aspartate <=> ADP + 4-Phospho-L-aspartate (R00480, EC 2.7.2.4). Catalysed by aspartate kinase: lysC (EcE24377A_4572); bifunctional aspartokinase / homoserine dehydrogenase 1: thrA (EcE24377A_0001); bifunctional aspartokinase / homoserine dehydrogenase 2: metL (EcE24377A_4480).
- 4-Phospho-L-aspartate <=> L-Aspartate 4-semialdehyde. L-Aspartate 4-semialdehyde + Orthophosphate + NADP+ <=> 4-Phospho-L-aspartate + NADPH + H+ (R02291, EC 1.2.1.11). Catalysed by aspartate-semialdehyde dehydrogenase: asd (EcE24377A_3912).
- D-Fructose 6-phosphate <=> D-Fructose 1,6-bisphosphate. ATP + D-Fructose 6-phosphate <=> ADP + D-Fructose 1,6-bisphosphate (R00756, EC 2.7.1.11). Catalysed by 6-phosphofructokinase 1: pfkA (EcE24377A_4449); 6-phosphofructokinase 2: pfkB (EcE24377A_1943).
- 6-Phospho-D-gluconate <=> 2-Dehydro-3-deoxy-6-phospho-D-gluconate. 6-Phospho-D-gluconate <=> 2-Dehydro-3-deoxy-6-phospho-D-gluconate + H2O (R02036, EC 4.2.1.12). Catalysed by phosphogluconate dehydratase: edd (EcE24377A_2081).
- Oxaloacetate <=> Phosphoenolpyruvate. ATP + Oxaloacetate <=> ADP + Phosphoenolpyruvate + CO2 (R00341, EC 4.1.1.49). Catalysed by phosphoenolpyruvate carboxykinase (ATP): pckA (EcE24377A_3877).
- (S)-Malate <=> Pyruvate + CO2. (S)-Malate + NADP+ <=> Pyruvate + CO2 + NADPH + H+ (R00216, EC 1.1.1.40). Catalysed by malate dehydrogenase (oxaloacetate-decarboxylating)(NADP+): maeB (EcE24377A_2741).
- Acetaldehyde <=> Acetate. Acetaldehyde + NADP+ + H2O <=> Acetate + NADPH + H+ (R00711, EC 1.2.1.-). Catalysed by aldehyde dehydrogenase: aldB (EcE24377A_4086).
- Ethylene glycol <=> Glycolaldehyde. Ethylene glycol + NAD+ <=> Glycolaldehyde + NADH + H+ (R01781, EC 1.1.1.77). Catalysed by lactaldehyde reductase: fucO (EcE24377A_3104).
- Glycolaldehyde <=> Glycolate. Glycolaldehyde + NAD+ + H2O <=> Glycolate + NADH + H+ (R01333, EC 1.2.1.21). Catalysed by lactaldehyde dehydrogenase / glycolaldehyde dehydrogenase: aldA (EcE24377A_1596).
- Glycolate <=> Glyoxylate. Glycolate + NADP+ <=> Glyoxylate + NADPH + H+ (R00465, EC 1.1.1.79). Catalysed by glyoxylate/hydroxypyruvate/2-ketogluconate reductase: tkrA.
- Glycolate <=> Glyoxylate. Glycolate + Oxygen <=> Glyoxylate + Hydrogen peroxide (R00475, EC 1.1.3.15). Catalysed by glycolate dehydrogenase FAD-linked subunit: glcD (EcE24377A_3439); glycolate dehydrogenase FAD-binding subunit: glcE (EcE24377A_3438); glycolate dehydrogenase iron-sulfur subunit: glcF (EcE24377A_3437).
- Glycolate <=> Glyoxylate. Glycolate + Acceptor <=> Glyoxylate + Reduced acceptor (R00476, EC 1.1.99.14). Catalysed by glycolate dehydrogenase FAD-linked subunit: glcD; glycolate dehydrogenase FAD-binding subunit: glcE; glycolate dehydrogenase iron-sulfur subunit: glcF.
- Succinate + 2-Hydroxy-2,4-pentadienoate <=> 2-Hydroxy-6-oxonona-2,4-diene-1,9-dioate. 2-Hydroxy-2,4-pentadienoate + Succinate <=> 2-Hydroxy-6-oxonona-2,4-diene-1,9-dioate + H2O (R02603, EC 3.7.1.14). Catalysed by 2-hydroxy-6-oxonona-2,4-dienedioate hydrolase: mhpC.
- (S)-Malate <=> Glyoxylate. (S)-Malate + CoA <=> Acetyl-CoA + H2O + Glyoxylate (R00472, EC 2.3.3.9). Catalysed by malate synthase: glcB (EcE24377A_3435), aceB (EcE24377A_4556).
- Pyruvate <=> Phosphoenolpyruvate. ATP + Pyruvate <=> ADP + Phosphoenolpyruvate (R00200, EC 2.7.1.40). Catalysed by pyruvate kinase: pykF (EcE24377A_1892), pykA (EcE24377A_2084).
- Pyruvate <=> Acetyl-CoA. Pyruvate + CoA + NAD+ <=> Acetyl-CoA + CO2 + NADH + H+ (R00209, EC 1.2.1.104). Catalysed by pyruvate dehydrogenase E1 component: aceE (EcE24377A_0116); dihydrolipoyl dehydrogenase: lpdA (EcE24377A_0118); pyruvate dehydrogenase E2 component (dihydrolipoyllysine-residue acetyltransferase): aceF (EcE24377A_0117).
- Pyruvate <=> Acetyl-CoA. Acetyl-CoA + Formate <=> CoA + Pyruvate (R00212, EC 2.3.1.54). Catalysed by formate C-acetyltransferase: pflB2 (EcE24377A_1000), pflB1 (EcE24377A_3588).
- Succinate semialdehyde <=> Succinate. Succinate semialdehyde + NAD+ + H2O <=> Succinate + NADH + H+ (R00713, EC 1.2.1.16, 1.2.1.24). Catalysed by succinate-semialdehyde dehydrogenase / glutarate-semialdehyde dehydrogenase: gabD; succinate-semialdehyde dehydrogenase: EcE24377A_1725.
